Francisella tularensis subsp. novicida U112 SEED model (ModelSEED/ProjectNotebooks): Deoxyribose and Deoxynucleoside Catabolism
Organism: Francisella tularensis subsp. novicida U112
6 reactions and 5 genes.

- Phosphate + H+ + Deoxyadenosine <-> Adenine + deoxyribose-1-phosphate in the cytosol. Deoxyadenosine:orthophosphate ribosyltransferase (EC 2.4.2.1), encoded by peg.660.
- deoxyribose-1-phosphate <-> deoxyribose-5-phosphate in the cytosol. 2-Deoxy-D-ribose 1-phosphate 1,5-phosphomutase (EC 5.4.2.7), encoded by peg.1567.
- deoxyribose-5-phosphate <-> Acetaldehyde + Glyceraldehyde3-phosphate in the cytosol. 2-Deoxy-D-ribose-5-phosphate acetaldehyde-lyase (EC 4.1.2.4), encoded by peg.1566.
- ADP + deoxyribose-5-phosphate <-> ATP + Thyminose in the cytosol. Deoxyribokinase (EC 2.7.1.15), encoded by peg.1192 or peg.1733.
- Phosphate + H+ + Deoxyguanosine <-> Guanine + deoxyribose-1-phosphate in the cytosol. Deoxyguanosine:orthophosphate ribosyltransferase (EC 2.4.2.1), encoded by peg.660.
- Ribose 1-phosphate <-> ribose-5-phosphate in the cytosol. D-Ribose 1,5-phosphomutase (EC 5.4.2.2), encoded by peg.1567.